4-aminobutanoate degradation V in an organism or community that the file does not name
Subsystem of filtered-Reactions.tbl (DriesClose/Validation-PaRMMoSaHN), a genome-scale metabolic model of an organism or community that the file does not name. It holds 6 reactions and 4 genes.

- 4-Hydroxybutyryl-CoA → H2O + 3-Butenoyl-CoA in the cytosol. 4-hydroxybutanoyl-CoA hydro-lyase (EC 4.2.1.120), encoded by OCPOBL_18990. KEGG R05337; MetaNetX MNXR95008.
- 4-Hydroxybutyryl-CoA → H2O + Crotonyl-CoA in the cytosol. 4-hydroxybutanoyl-CoA dehydratase (EC 4.2.1.120), encoded by OCPOBL_18990.
- 2 NADH + Crotonyl-CoA + 2 Oxidizedferredoxin → 2 NAD + Butyryl-CoA + 2 Reducedferredoxin in the cytosol. Butyryl-CoA dehydrogenase (Etf complex) (EC 1.3.1.109), encoded by OCPOBL_18970.
- H2O + NAD + L-Glutamate ⇌ H+ + NH3 + NADH + 2-Oxoglutarate in the cytosol. L-Glutamate:NAD+ oxidoreductase (deaminating) (EC 1.4.1.2), encoded by OCPOBL_28520. KEGG R00243; MetaNetX MNXR100085.
- 2-Oxoglutarate + beta-Alanine ⇌ L-Glutamate + 3-Oxopropanoate in the cytosol. beta-alanine:2-oxoglutarate aminotransferase (EC 2.6.1.19), no gene assigned. KEGG R00908; MetaNetX MNXR95862.
- 2-Oxoglutarate + GABA ⇌ L-Glutamate + 4-Oxobutanoate in the cytosol. 4-Aminobutanoate:2-oxoglutarate aminotransferase (EC 2.6.1.19), encoded by OCPOBL_27425. KEGG R01648; MetaNetX MNXR95186.